Glycine, serine and threonine metabolism in Chlamydia trachomatis IU824
Subsystem of 1260222.3 (emmamglass/PATHGENN), a genome-scale metabolic model of Chlamydia trachomatis IU824. It holds 8 reactions and 10 genes.
The model file names no subsystems; reactions are grouped by the subsystem or pathway that their identifiers have in BiGG, VMH, KEGG or MetaCyc, so a group may be only a fragment of its pathway.
Gene identifiers with a prefix, such as ctrd:SOTOND1_00592, appear to be sequence matches in KEGG and can belong to other species.

1. dihydrolipoylprotein:NAD+ oxidoreductase, EC 1.8.1.4
   Dihydrolipolprotein + NAD ⇌ Lipoylprotein + NADH + H+  (cytosol)
   Genes: ctrd:SOTOND1_00592

2. Tryptophan Synthase, EC 4.2.1.20
   L-Serine + Indoleglycerol phosphate ⇌ H2O + L-Tryptophan + Glyceraldehyde3-phosphate  (cytosol)
   Genes: ctrd:SOTOND1_00174 or ctr:CT_170

3. Aspartate Kinase, EC 2.7.2.4
   L-Aspartate + ATP ⇌ 4-Phospho-L-aspartate + ADP  (cytosol)
   Genes: ctg:E11023_01895

4. Aspartate-Semialdehyde Dehydrogenase, EC 1.2.1.11
   NADPH + H+ + 4-Phospho-L-aspartate ⇌ L-Aspartate4-semialdehyde + NADP + Phosphate  (cytosol)
   Genes: kci:CKCE_0405 or cta:CTA_0395

5. Creatine amidinohydrolase, EC 3.5.3.3
   Creatine + H2O → Urea + Sarcosine  (cytosol)
   Genes: rsq:Rsph17025_2498 or mamo:A6B35_32655

6. 5,10-Methylenetetrahydrofolate:glycine hydroxymethyltransferase, EC 2.1.2.1
   L-Serine + Tetrahydrofolate ⇌ H2O + Glycine + 5-10-Methylenetetrahydrofolate  (cytosol)
   Genes: ctrd:SOTOND1_00458

7. Cdp-Diacylglycerol:L-Serine 3-Phosphatidyltransferase, EC 2.7.8.8
   L-Serine + CDP-diacylglycerol ⇌ ps_BS + CMP + H+  (cytosol)
   Genes: ctr:CT_826

8. L-serine ammonia-lyase, EC 4.2.1.13, 4.3.1.17, 4.3.1.19
   L-Serine → NH3 + Pyruvate  (cytosol)

Genes: ctrd:SOTOND1_00592, ctrd:SOTOND1_00174, ctr:CT_170, ctg:E11023_01895, rsq:Rsph17025_2498, mamo:A6B35_32655, ctrd:SOTOND1_00458, ctr:CT_826, kci:CKCE_0405, cta:CTA_0395